AGORA2 Alistipes shahii WAL 8301: Drug metabolism (part 2 of 2)
Organism: Alistipes shahii WAL 8301
350 reactions and 5 genes.

179. M2 Glucuronide beta-glucuronidase  extracellular, periplasmatic
   M2 Glucuronide + Water → D-glucuronate + Gemfibrozil M2 (Benzyl Alcohol Metabolite) + proton  (periplasm)

180. M1 Glucuronide beta-glucuronidase
   M1 Glucuronide + Water → D-glucuronate + Gemfibrozil M1 (4-Ring Hydroxylated Metabolite) + proton  (cytosol)
   Genes: 717959.3.35_56.peg

181. M1 Glucuronide beta-glucuronidase  extracellular, periplasmatic
   M1 Glucuronide + Water → D-glucuronate + Gemfibrozil M1 (4-Ring Hydroxylated Metabolite) + proton  (periplasm)

182. glucuronide-thiomethyl-acetaminophen conjugate beta-glucuronidase
   glucuronide-thiomethyl-acetaminophen conjugate + Water → D-glucuronate + thiomethyl-conjugate-acetaminophen  (cytosol)
   Genes: 717959.3.35_56.peg

183. glucuronide-thiomethyl-acetaminophen conjugate beta-glucuronidase  extracellular, periplasmatic
   glucuronide-thiomethyl-acetaminophen conjugate + Water → D-glucuronate + thiomethyl-conjugate-acetaminophen  (periplasm)

184. H+/K+ Gastric/Non-Gastric P-ATPase And ABC ATPase, periplasmatic, EC 3.6.3.10, 3.6.3.12
   ATP [cytosol] + Water [cytosol] + potassium [periplasm] → ADP [cytosol] + proton [periplasm] + potassium [cytosol] + hydrogenphosphate [cytosol]

185. Hesperetin 3 7-Diglucuronide beta-glucuronidase
   Water + Hesperetin 3,7-Diglucuronide → D-glucuronate + Hesperetin 7-O-Glucuronide (Aglycone Of Hesperidin)  (cytosol)
   Genes: 717959.3.35_56.peg

186. Hesperetin 7-O-Glucuronide (Aglycone Of Hesperidin) beta-glucuronidase
   Water + Hesperetin 7-O-Glucuronide (Aglycone Of Hesperidin) → D-glucuronate + Hesperetin  (cytosol)
   Genes: 717959.3.35_56.peg

187. Hesperetin 3 7-Diglucuronide beta-glucuronidase
   Water + Hesperetin 3,7-Diglucuronide → D-glucuronate + Hesperetin 3-O-Glucuronide (Aglycone Of Hesperidin)  (cytosol)
   Genes: 717959.3.35_56.peg

188. Hesperetin 3-O-Glucuronide (Aglycone Of Hesperidin) beta-glucuronidase
   Water + Hesperetin 3-O-Glucuronide (Aglycone Of Hesperidin) → D-glucuronate + Hesperetin  (cytosol)
   Genes: 717959.3.35_56.peg

189. Hesperetin 3 7-Diglucuronide beta-glucuronidase  extracellular, periplasmatic
   Water + Hesperetin 3,7-Diglucuronide → D-glucuronate + Hesperetin 3-O-Glucuronide (Aglycone Of Hesperidin)  (periplasm)

190. Hesperetin 3-O-Glucuronide (Aglycone Of Hesperidin) beta-glucuronidase  extracellular, periplasmatic
   Water + Hesperetin 3-O-Glucuronide (Aglycone Of Hesperidin) → D-glucuronate + Hesperetin  (periplasm)

191. Hesperetin 3 7-Diglucuronide beta-glucuronidase  extracellular, periplasmatic
   Water + Hesperetin 3,7-Diglucuronide → D-glucuronate + Hesperetin 7-O-Glucuronide (Aglycone Of Hesperidin)  (periplasm)

192. Hesperetin 7-O-Glucuronide (Aglycone Of Hesperidin) beta-glucuronidase  extracellular, periplasmatic
   Water + Hesperetin 7-O-Glucuronide (Aglycone Of Hesperidin) → D-glucuronate + Hesperetin  (periplasm)

193. Hesperetin 3-O-Glucuronide 7-Sulfate beta-glucuronidase
   Water + Hesperetin 3-O-Glucuronide 7-Sulfate → D-glucuronate + proton + Hesperetin 7-O-Sulfate  (cytosol)
   Genes: 717959.3.35_56.peg

194. Hesperetin 3-O-Glucuronide 7-Sulfate beta-glucuronidase  extracellular, periplasmatic
   Water + Hesperetin 3-O-Glucuronide 7-Sulfate → D-glucuronate + proton + Hesperetin 7-O-Sulfate  (periplasm)

195. Hesperetin 7-O-Glucuronide 3-Sulfate beta-glucuronidase
   Water + Hesperetin 7-O-Glucuronide 3-Sulfate → D-glucuronate + proton + Hesperetin 3-O-Sulfate  (cytosol)
   Genes: 717959.3.35_56.peg

196. Hesperetin 7-O-Glucuronide 3-Sulfate beta-glucuronidase  extracellular, periplasmatic
   Water + Hesperetin 7-O-Glucuronide 3-Sulfate → D-glucuronate + proton + Hesperetin 3-O-Sulfate  (periplasm)

197. ibuprofen acyl glucuronide beta-glucuronidase
   Water + ibuprofen acyl glucuronide → D-glucuronate + proton + ibuprofen-S  (cytosol)
   Genes: 717959.3.35_56.peg

198. ibuprofen acyl glucuronide beta-glucuronidase  extracellular, periplasmatic
   Water + ibuprofen acyl glucuronide → D-glucuronate + proton + ibuprofen-S  (periplasm)

199. Indomethacin Glucuronide beta-glucuronidase
   Water + Indomethacin Glucuronide → D-glucuronate + proton + Indomethacin  (cytosol)
   Genes: 717959.3.35_56.peg

200. Indomethacin Glucuronide beta-glucuronidase  extracellular, periplasmatic
   Water + Indomethacin Glucuronide → D-glucuronate + proton + Indomethacin  (periplasm)

201. Indanyl Glucuronide M1 beta-glucuronidase
   Water + Indanyl Glucuronide M1 → D-glucuronate + proton + Indinavir  (cytosol)
   Genes: 717959.3.35_56.peg

202. Indanyl Glucuronide M1 beta-glucuronidase  extracellular, periplasmatic
   Water + Indanyl Glucuronide M1 → D-glucuronate + proton + Indinavir  (periplasm)

203. Isosorbide 5-Mononitrate 2-Beta-D-Glucuronide beta-glucuronidase
   Water + Isosorbide 5-Mononitrate 2-Beta-D-Glucuronide → D-glucuronate + Isosorbide 5-Mononitrate  (cytosol)
   Genes: 717959.3.35_56.peg

204. Isosorbide 5-Mononitrate 2-Beta-D-Glucuronide beta-glucuronidase  extracellular, periplasmatic
   Water + Isosorbide 5-Mononitrate 2-Beta-D-Glucuronide → D-glucuronate + Isosorbide 5-Mononitrate  (periplasm)

205. Ketoprofen Glucuronide beta-glucuronidase
   Water + Ketoprofen Glucuronide → D-glucuronate + proton + Ketoprofen (2-(3-Benzoylphenyl)Propionic Acid)  (cytosol)
   Genes: 717959.3.35_56.peg

206. Ketoprofen Glucuronide beta-glucuronidase  extracellular, periplasmatic
   Water + Ketoprofen Glucuronide → D-glucuronate + proton + Ketoprofen (2-(3-Benzoylphenyl)Propionic Acid)  (periplasm)

207. Losartan-N1-glucuronide beta-glucuronidase
   Water + Losartan-N1-glucuronide → D-glucuronate + proton + Losartan  (cytosol)
   Genes: 717959.3.35_56.peg

208. Losartan-N1-glucuronide beta-glucuronidase  extracellular, periplasmatic
   Water + Losartan-N1-glucuronide → D-glucuronate + proton + Losartan  (periplasm)

209. Losartan-M4 (glucuronide derivative) beta-glucuronidase
   Water + Losartan-M4 (glucuronide derivative) → D-glucuronate + proton + Losartan-E3174/ losartan-M6  (cytosol)
   Genes: 717959.3.35_56.peg

210. Losartan-M4 (glucuronide derivative) beta-glucuronidase  extracellular, periplasmatic
   Water + Losartan-M4 (glucuronide derivative) → D-glucuronate + proton + Losartan-E3174/ losartan-M6  (periplasm)

211. Losartan-N2-glucuronide / Losartan-M7 beta-glucuronidase
   Water + Losartan-N2-glucuronide / Losartan-M7 → D-glucuronate + proton + Losartan  (cytosol)
   Genes: 717959.3.35_56.peg

212. Losartan-N2-glucuronide / Losartan-M7 beta-glucuronidase  extracellular, periplasmatic
   Water + Losartan-N2-glucuronide / Losartan-M7 → D-glucuronate + proton + Losartan  (periplasm)

213. Midazolam-glucuronide beta-glucuronidase
   Water + Midazolam-Glucuronide → D-glucuronate + proton + Midazolam  (cytosol)
   Genes: 717959.3.35_56.peg

214. Midazolam-glucuronide beta-glucuronidase  extracellular, periplasmatic
   Water + Midazolam-Glucuronide → D-glucuronate + Midazolam  (periplasm)

215. Midazolam Glucuronide beta-glucuronidase
   Water + Midazolam Glucuronide → D-glucuronate + Midazolam  (cytosol)
   Genes: 717959.3.35_56.peg

216. Midazolam Glucuronide beta-glucuronidase  extracellular, periplasmatic
   Water + Midazolam Glucuronide → D-glucuronate + Midazolam  (periplasm)

217. Misonidazole Glucuronide beta-glucuronidase
   Water + Misonidazole Glucuronide → D-glucuronate + Misonidazole  (cytosol)
   Genes: 717959.3.35_56.peg

218. Misonidazole Glucuronide beta-glucuronidase  extracellular, periplasmatic
   Water + Misonidazole Glucuronide → D-glucuronate + Misonidazole  (periplasm)

219. Morphine 3-Glucuronide beta-glucuronidase
   Water + Morphine 3-Glucuronide → D-glucuronate + proton + Morphine  (cytosol)
   Genes: 717959.3.35_56.peg

220. Morphine 3-Glucuronide beta-glucuronidase  extracellular, periplasmatic
   Water + Morphine 3-Glucuronide → D-glucuronate + proton + Morphine  (periplasm)

221. Morphine 6-Glucuronide beta-glucuronidase
   Water + Morphine 6-Glucuronide → D-glucuronate + proton + Morphine  (cytosol)
   Genes: 717959.3.35_56.peg

222. Morphine 6-Glucuronide beta-glucuronidase  extracellular, periplasmatic
   Water + Morphine 6-Glucuronide → D-glucuronate + proton + Morphine  (periplasm)

223. Metronidazole Beta-D-Glucuronide beta-glucuronidase
   Water + Metronidazole Beta-D-Glucuronide → D-glucuronate + Metronidazole  (cytosol)
   Genes: 717959.3.35_56.peg

224. Metronidazole Beta-D-Glucuronide beta-glucuronidase  extracellular, periplasmatic
   Water + Metronidazole Beta-D-Glucuronide → D-glucuronate + Metronidazole  (periplasm)

225. Nisoldipine (M5) Glucuronide beta-glucuronidase
   Water + Nisoldipine (M5) Glucuronide → D-glucuronate + proton + Nisoldipine (M5)  (cytosol)
   Genes: 717959.3.35_56.peg

226. Nisoldipine (M5) Glucuronide beta-glucuronidase  extracellular, periplasmatic
   Water + Nisoldipine (M5) Glucuronide → D-glucuronate + proton + Nisoldipine (M5)  (periplasm)

227. Norverapamil Glucuronide beta-glucuronidase
   Water + proton + Norverapamil Glucuronide → D-glucuronate + Norverapamil  (cytosol)
   Genes: 717959.3.35_56.peg

228. beta-glucuronidase reaction product export Norverapamil, periplasmatic
   Norverapamil [cytosol] → Norverapamil [periplasm]

229. Norverapamil Glucuronide beta-glucuronidase  extracellular, periplasmatic
   Water + proton + Norverapamil Glucuronide → D-glucuronate + Norverapamil  (periplasm)

230. Nitrazepam Microbiota nitroreduction
   3 proton + 3 Nicotinamide adenine dinucleotide phosphate - reduced + Nitrazepam, Benzalin, Neozepam ⇌ 7-Amino Nitrozepam + 2 Water + 3 Nicotinamide adenine dinucleotide phosphate  (cytosol)
   Genes: 717959.3.1136.peg

231. N-Hydroxylated Phenacetin Glucuronide beta-glucuronidase
   N-Hydroxylated Phenacetin Glucuronide + Water → N-Hydroxylated Phenacetin + D-glucuronate  (cytosol)
   Genes: 717959.3.35_56.peg

232. N-Hydroxylated Phenacetin Glucuronide beta-glucuronidase  extracellular, periplasmatic
   N-Hydroxylated Phenacetin Glucuronide + Water → N-Hydroxylated Phenacetin + D-glucuronate  (periplasm)

233. O-Desmethylepigalantamine Glucuronide beta-glucuronidase
   Water + O-Desmethylepigalantamine Glucuronide → D-glucuronate + O-Desmethylepigalantamine  (cytosol)
   Genes: 717959.3.35_56.peg

234. O-Desmethylepigalantamine Glucuronide beta-glucuronidase  extracellular, periplasmatic
   Water + O-Desmethylepigalantamine Glucuronide → D-glucuronate + O-Desmethylepigalantamine  (periplasm)

235. O-Desmethylgalantamine Glucuronide beta-glucuronidase
   Water + O-Desmethylgalantamine Glucuronide → D-glucuronate + O-Desmethylgalantamine  (cytosol)
   Genes: 717959.3.35_56.peg

236. O-Desmethylgalantamine Glucuronide beta-glucuronidase  extracellular, periplasmatic
   Water + O-Desmethylgalantamine Glucuronide → D-glucuronate + O-Desmethylgalantamine  (periplasm)

237. Etravarine Monohydroxylated Glucuronide (M7) beta-glucuronidase
   Water + Etravarine Monohydroxylated Glucuronide (M7) → D-glucuronate + proton + Etravarine Monohydroxylated (M1, M2, M3)  (cytosol)
   Genes: 717959.3.35_56.peg

238. Etravarine Monohydroxylated Glucuronide (M7) beta-glucuronidase  extracellular, periplasmatic
   Water + Etravarine Monohydroxylated Glucuronide (M7) → D-glucuronate + proton + Etravarine Monohydroxylated (M1, M2, M3)  (periplasm)

239. Phenobarbital O-Glucuronide beta-glucuronidase
   Water + Phenobarbital O-Glucuronide → D-glucuronate + P-Hydroxyphenobarbital  (cytosol)
   Genes: 717959.3.35_56.peg

240. Phenobarbital O-Glucuronide beta-glucuronidase  extracellular, periplasmatic
   Water + Phenobarbital O-Glucuronide → D-glucuronate + P-Hydroxyphenobarbital  (periplasm)

241. 3-(3-Hydroxyphenyl)Propionate Glucuronide beta-glucuronidase
   Water + 3-(3-Hydroxyphenyl)Propionate Glucuronide → D-glucuronate + p-hydroxyphenylpropionic acid  (cytosol)
   Genes: 717959.3.35_56.peg

242. 3-(3-hydroxyphenyl)propionate glucuronide beta-glucuronidase  extracellular, periplasmatic
   Water + 3-(3-Hydroxyphenyl)Propionate Glucuronide → D-glucuronate + p-hydroxyphenylpropionic acid  (periplasm)

243. Phenacetin Glucuronide beta-glucuronidase
   Water + Phenacetin Glucuronide → N-Hydroxylated Phenacetin + D-glucuronate  (cytosol)
   Genes: 717959.3.35_56.peg

244. Phenacetin Glucuronide beta-glucuronidase  extracellular, periplasmatic
   Water + Phenacetin Glucuronide → N-Hydroxylated Phenacetin + D-glucuronate  (periplasm)

245. Probenecid Acyl Beta-D-Glucuronide beta-glucuronidase
   Water + Probenecid Acyl Beta-D-Glucuronide → D-glucuronate + proton + Probenecid  (cytosol)
   Genes: 717959.3.35_56.peg

246. Probenecid Acyl Beta-D-Glucuronide beta-glucuronidase  extracellular, periplasmatic
   Water + Probenecid Acyl Beta-D-Glucuronide → D-glucuronate + proton + Probenecid  (periplasm)

247. Prontosil Glucuronide beta-glucuronidase
   Water + Prontosil Glucuronide → D-glucuronate + Prontosil  (cytosol)
   Genes: 717959.3.35_56.peg

248. Prontosil Glucuronide beta-glucuronidase  extracellular, periplasmatic
   Water + Prontosil Glucuronide → D-glucuronate + Prontosil  (periplasm)

249. Propranolol Glucuronide beta-glucuronidase
   Water + Propranolol Glucuronide → D-glucuronate + Propranolol  (cytosol)
   Genes: 717959.3.35_56.peg

250. Propranolol Glucuronide beta-glucuronidase  extracellular, periplasmatic
   Water + Propranolol Glucuronide → D-glucuronate + Propranolol  (periplasm)

251. Paroxetine Mii Glucuronide beta-glucuronidase
   Water + Paroxetine Mii Glucuronide → D-glucuronate + proton + Paroxetine Mii  (cytosol)
   Genes: 717959.3.35_56.peg

252. Paroxetine Mii Glucuronide beta-glucuronidase  extracellular, periplasmatic
   Water + Paroxetine Mii Glucuronide → D-glucuronate + proton + Paroxetine Mii  (periplasm)

253. Paroxetine Mi Glucuronide beta-glucuronidase
   Water + Paroxetine Mi Glucuronide → D-glucuronate + proton + Paroxetine Mi  (cytosol)
   Genes: 717959.3.35_56.peg

254. Paroxetine Mi Glucuronide beta-glucuronidase  extracellular, periplasmatic
   Water + Paroxetine Mi Glucuronide → D-glucuronate + proton + Paroxetine Mi  (periplasm)

255. pitavastatin-glucuronide beta-glucuronidase
   2 Water + pitavastatin-glucuronide → 2 D-glucuronate + 2 proton + pitavastatin  (cytosol)
   Genes: 717959.3.35_56.peg

256. pitavastatin-glucuronide beta-glucuronidase  extracellular, periplasmatic
   2 Water + pitavastatin-glucuronide → 2 D-glucuronate + 2 proton + pitavastatin  (periplasm)

257. pravastatin glucuronide beta-glucuronidase
   Water + pravastatin glucuronide → D-glucuronate + pravastatin  (cytosol)
   Genes: 717959.3.35_56.peg

258. pravastatin glucuronide beta-glucuronidase  extracellular, periplasmatic
   Water + pravastatin glucuronide → D-glucuronate + pravastatin  (periplasm)

259. Pyrimidine-Nucleoside Phosphorylase (Brivudine)
   2 Brivudine + O2 + 2 hydrogenphosphate → 2 (E)-5-(2-Bromovinyl)Uracil + 2 alpha-D-Ribose 1-phosphate  (cytosol)
   Genes: 717959.3.2047_17.peg

260. Pyrimidine-Nucleoside Phosphorylase (Sorivudine)
   hydrogenphosphate + Sorivudine → (E)-5-(2-Bromovinyl)Uracil + alpha-D-Ribose 1-phosphate  (cytosol)
   Genes: 717959.3.2047_17.peg

261. Lactam N-Glucuronide Of R406 beta-glucuronidase
   Water + Lactam N-Glucuronide Of R406 → D-glucuronate + proton + R406  (cytosol)
   Genes: 717959.3.35_56.peg

262. Lactam N-Glucuronide Of R406 beta-glucuronidase  extracellular, periplasmatic
   Water + Lactam N-Glucuronide Of R406 → D-glucuronate + proton + R406  (periplasm)

263. Glucuronide R529 beta-glucuronidase
   Water + Glucuronide R529 → D-glucuronate + proton + R529  (cytosol)
   Genes: 717959.3.35_56.peg

264. Glucuronide R529 beta-glucuronidase  extracellular, periplasmatic
   Water + Glucuronide R529 → D-glucuronate + proton + R529  (periplasm)

265. Regorafenib-glucuronide beta-glucuronidase
   Water + regorafenib-N-ß-glucuronide → D-glucuronate + proton + Regorafenib  (cytosol)
   Genes: 717959.3.35_56.peg

266. Regorafenib-glucuronide beta-glucuronidase  extracellular, periplasmatic
   Water + regorafenib-N-ß-glucuronide → D-glucuronate + proton + Regorafenib  (periplasm)

267. Repaglinide Acyl-Beta-D-Glucuronide beta-glucuronidase
   Water + Repaglinide Acyl-Beta-D-Glucuronide → D-glucuronate + proton + Repaglinide  (cytosol)
   Genes: 717959.3.35_56.peg

268. Repaglinide Acyl-Beta-D-Glucuronide beta-glucuronidase  extracellular, periplasmatic
   Water + Repaglinide Acyl-Beta-D-Glucuronide → D-glucuronate + proton + Repaglinide  (periplasm)

269. SKF 104557 Carbamyl Glucuronide beta-glucuronidase
   Water + SKF 104557 Carbamyl Glucuronide → Carbon dioxide + D-glucuronate + proton + SKF 104557 (N-Despropyl Ropinirole)  (cytosol)
   Genes: 717959.3.35_56.peg

270. SKF 104557 Carbamyl Glucuronide beta-glucuronidase  extracellular, periplasmatic
   Water + SKF 104557 Carbamyl Glucuronide → Carbon dioxide + D-glucuronate + proton + SKF 104557 (N-Despropyl Ropinirole)  (periplasm)

271. SKF 96990 Glucuronide beta-glucuronidase
   Water + SKF 96990 Glucuronide → D-glucuronate + SKF 96990  (cytosol)
   Genes: 717959.3.35_56.peg

272. SKF 96990 Glucuronide beta-glucuronidase  extracellular, periplasmatic
   Water + SKF 96990 Glucuronide → D-glucuronate + SKF 96990  (periplasm)

273. SKF 89124 Glucuronide beta-glucuronidase
   Water + SKF 89124 Glucuronide → D-glucuronate + Hydroxy Ropinirole  (cytosol)
   Genes: 717959.3.35_56.peg

274. SKF 89124 Glucuronide beta-glucuronidase  extracellular, periplasmatic
   Water + SKF 89124 Glucuronide → D-glucuronate + Hydroxy Ropinirole  (periplasm)

275. rosuvastatin-glucuronide beta-glucuronidase
   2 Water + rosuvastatin-glucuronide → 2 D-glucuronate + 2 proton + rosuvastatin  (cytosol)
   Genes: 717959.3.35_56.peg

276. rosuvastatin-glucuronide beta-glucuronidase  extracellular, periplasmatic
   2 Water + rosuvastatin-glucuronide → 2 D-glucuronate + 2 proton + rosuvastatin  (periplasm)

277. R-6-Hydroxywarfarin Glucuronate beta-glucuronidase
   R-6-Hydroxywarfarin Glucuronate + Water → R-6-Hydroxywarfarin + D-glucuronate + 2 proton  (cytosol)
   Genes: 717959.3.35_56.peg

278. R-6-Hydroxywarfarin Glucuronate beta-glucuronidase  extracellular, periplasmatic
   R-6-Hydroxywarfarin Glucuronate + Water → R-6-Hydroxywarfarin + D-glucuronate + 2 proton  (periplasm)

279. R-7-Hydroxy Warfarin Glucuronate beta-glucuronidase
   R-7-Hydroxy Warfarin Glucuronate + Water → R-7-Hydroxywarfarin + D-glucuronate + 2 proton  (cytosol)
   Genes: 717959.3.35_56.peg

280. R-7-Hydroxy Warfarin Glucuronate beta-glucuronidase  extracellular, periplasmatic
   R-7-Hydroxy Warfarin Glucuronate + Water → R-7-Hydroxywarfarin + D-glucuronate + 2 proton  (periplasm)

281. R-8-Hydroxywarfarin Glucuronate beta-glucuronidase
   R-8-Hydroxywarfarin Glucuronate + Water → R-8-Hydroxywarfarin + D-glucuronate + 2 proton  (cytosol)
   Genes: 717959.3.35_56.peg

282. R-8-Hydroxywarfarin Glucuronate beta-glucuronidase  extracellular, periplasmatic
   R-8-Hydroxywarfarin Glucuronate + Water → R-8-Hydroxywarfarin + D-glucuronate + 2 proton  (periplasm)

283. SCH 488128 beta-glucuronidase
   Water + SCH 488128 → Ezetimibe + D-glucuronate  (cytosol)
   Genes: 717959.3.35_56.peg

284. SCH 488128 beta-glucuronidase  extracellular, periplasmatic
   Water + SCH 488128 → Ezetimibe + D-glucuronate  (periplasm)

285. SCH 57871 Glucuronide beta-glucuronidase
   Water + SCH 57871 Glucuronide → D-glucuronate + SCH 57871  (cytosol)
   Genes: 717959.3.35_56.peg

286. SCH 57871 Glucuronide beta-glucuronidase  extracellular, periplasmatic
   Water + SCH 57871 Glucuronide → D-glucuronate + SCH 57871  (periplasm)

287. Nw 1689 Acyl Glucuronide beta-glucuronidase
   Water + Nw 1689 Acyl Glucuronide → D-glucuronate + proton + Nw 1689 (N-Dealkylated Safinamide)  (cytosol)
   Genes: 717959.3.35_56.peg

288. Nw 1689 Acyl Glucuronide beta-glucuronidase  extracellular, periplasmatic
   Water + Nw 1689 Acyl Glucuronide → D-glucuronate + proton + Nw 1689 (N-Dealkylated Safinamide)  (periplasm)

289. Sulfathiazole Glucuronide beta-glucuronidase
   Water + Sulfathiazole Glucuronide → D-glucuronate + Sulfathiazole  (cytosol)
   Genes: 717959.3.35_56.peg

290. Sulfathiazole Glucuronide beta-glucuronidase  extracellular, periplasmatic
   Water + Sulfathiazole Glucuronide → D-glucuronate + Sulfathiazole  (periplasm)

291. simvastatin-acyl-glucuronide beta-glucuronidase
   Water + simvastatin-acyl-glucuronide → D-glucuronate + proton + simvastatin dihydroxy acid form  (cytosol)
   Genes: 717959.3.35_56.peg

292. simvastatin-acyl-glucuronide beta-glucuronidase  extracellular, periplasmatic
   Water + simvastatin-acyl-glucuronide → D-glucuronate + proton + simvastatin dihydroxy acid form  (periplasm)

293. 2-Sulfamoylacetylphenol Glucuronide beta-glucuronidase
   Water + 2-Sulfamoylacetylphenol Glucuronide → D-glucuronate + proton + 2-Sulfamoylacetylphenol  (cytosol)
   Genes: 717959.3.35_56.peg

294. 2-Sulfamoylacetylphenol Glucuronide beta-glucuronidase  extracellular, periplasmatic
   Water + 2-Sulfamoylacetylphenol Glucuronide → D-glucuronate + proton + 2-Sulfamoylacetylphenol  (periplasm)

295. SN38 glucuronide beta-glucuronidase
   Water + SN38 glucuronide → D-glucuronate + proton + SN-38  (cytosol)
   Genes: 717959.3.35_56.peg

296. SN38 glucuronide beta-glucuronidase  extracellular, periplasmatic
   Water + SN38 glucuronide → D-glucuronate + proton + SN-38  (periplasm)

297. Sulfinpyrazone Glucuronide beta-glucuronidase
   Water + Sulfinpyrazone Glucuronide → D-glucuronate + Sulfinpyrazone  (cytosol)
   Genes: 717959.3.35_56.peg

298. Sulfinpyrazone Glucuronide beta-glucuronidase  extracellular, periplasmatic
   Water + Sulfinpyrazone Glucuronide → D-glucuronate + Sulfinpyrazone  (periplasm)

299. Sulfinpyrazone Sulfone Glucuronide beta-glucuronidase
   Water + Sulfinpyrazone Sulfone Glucuronide → D-glucuronate + Sulfinpyrazone Sulfone  (cytosol)
   Genes: 717959.3.35_56.peg

300. Sulfinpyrazone Sulfone Glucuronide beta-glucuronidase  extracellular, periplasmatic
   Water + Sulfinpyrazone Sulfone Glucuronide → D-glucuronate + Sulfinpyrazone Sulfone  (periplasm)

301. Sitagliptin M3 (Ether Glucuronide Conjugate Of A Hydroxylated Derivative) beta-glucuronidase
   Water + Sitagliptin M3 (Ether Glucuronide Conjugate Of A Hydroxylated Derivative) → D-glucuronate + Sitagliptin  (cytosol)
   Genes: 717959.3.35_56.peg

302. Sitagliptin M3 (Ether Glucuronide Conjugate Of A Hydroxylated Derivative) beta-glucuronidase  extracellular, periplasmatic
   Water + Sitagliptin M3 (Ether Glucuronide Conjugate Of A Hydroxylated Derivative) → D-glucuronate + Sitagliptin  (periplasm)

303. Sitagliptin M4 (N-Carbomyl Glucuronide Conjugate) beta-glucuronidase
   Water + proton + Sitagliptin M4 (N-Carbomyl Glucuronide Conjugate) → Carbon dioxide + D-glucuronate + Sitagliptin  (cytosol)
   Genes: 717959.3.35_56.peg

304. Sitagliptin M4 (N-Carbomyl Glucuronide Conjugate) beta-glucuronidase  extracellular, periplasmatic
   Water + proton + Sitagliptin M4 (N-Carbomyl Glucuronide Conjugate) → Carbon dioxide + D-glucuronate + Sitagliptin  (periplasm)

305. S-4-Hydroxywarfarin Glucuronate beta-glucuronidase
   S-4-Hydroxywarfarin Glucuronate + Water → S-4-Hydroxywarfarin + D-glucuronate + 2 proton  (cytosol)
   Genes: 717959.3.35_56.peg

306. S-4-Hydroxywarfarin Glucuronate beta-glucuronidase  extracellular, periplasmatic
   S-4-Hydroxywarfarin Glucuronate + Water → S-4-Hydroxywarfarin + D-glucuronate + 2 proton  (periplasm)

307. S-6-Hydroxywarfarin Glucuronate beta-glucuronidase
   S-6-Hydroxywarfarin Glucuronate + Water → S-6-Hydroxywarfarin + D-glucuronate + 2 proton  (cytosol)
   Genes: 717959.3.35_56.peg

308. S-6-Hydroxywarfarin Glucuronate beta-glucuronidase  extracellular, periplasmatic
   S-6-Hydroxywarfarin Glucuronate + Water → S-6-Hydroxywarfarin + D-glucuronate + 2 proton  (periplasm)

309. N-(2-Methyl-3-Chlorophenyl)-Anthranilic Acid beta-glucuronidase
   Water + N-(2-Methyl-3-Chlorophenyl)-Anthranilic Acid → D-glucuronate + proton + Tolfenamic Acid  (cytosol)
   Genes: 717959.3.35_56.peg

310. N-(2-Methyl-3-Chlorophenyl)-Anthranilic Acid beta-glucuronidase  extracellular, periplasmatic
   Water + N-(2-Methyl-3-Chlorophenyl)-Anthranilic Acid → D-glucuronate + proton + Tolfenamic Acid  (periplasm)

311. Troglitazone Glucuronide beta-glucuronidase
   Water + Troglitazone Glucuronide → D-glucuronate + Troglitazone  (cytosol)
   Genes: 717959.3.35_56.peg

312. Troglitazone Glucuronide beta-glucuronidase  extracellular, periplasmatic
   Water + Troglitazone Glucuronide → D-glucuronate + Troglitazone  (periplasm)

313. N-(2-Hydroxymethyl-3-Chlorophenyl)-Anthranilic Acid beta-glucuronidase
   Water + N-(2-Hydroxymethyl-3-Chlorophenyl)-Anthranilic Acid → D-glucuronate + proton + Tolfenamic Acid 2  (cytosol)
   Genes: 717959.3.35_56.peg

314. N-(2-Hydroxymethyl-3-Chlorophenyl)-Anthranilic Acid beta-glucuronidase  extracellular, periplasmatic
   Water + N-(2-Hydroxymethyl-3-Chlorophenyl)-Anthranilic Acid → D-glucuronate + proton + Tolfenamic Acid 2  (periplasm)

315. N-(2-Hydroxymethyl-3-Chloro-4-Hydroxyphenyl)-Anthranilic Acid beta-glucuronidase
   Water + N-(2-Hydroxymethyl-3-Chloro-4-Hydroxyphenyl)-Anthranilic Acid → D-glucuronate + proton + Tolfenamic Acid 2A  (cytosol)
   Genes: 717959.3.35_56.peg

316. N-(2-Hydroxymethyl-3-Chloro-4-Hydroxyphenyl)-Anthranilic Acid beta-glucuronidase  extracellular, periplasmatic
   Water + N-(2-Hydroxymethyl-3-Chloro-4-Hydroxyphenyl)-Anthranilic Acid → D-glucuronate + proton + Tolfenamic Acid 2A  (periplasm)

317. N-(2-Formyl-3-Chlorophenyl) Anthranilic Acid beta-glucuronidase
   Water + N-(2-Formyl-3-Chlorophenyl) Anthranilic Acid → D-glucuronate + proton + Tolfenamic Acid 3  (cytosol)
   Genes: 717959.3.35_56.peg

318. N-(2-Formyl-3-Chlorophenyl) Anthranilic Acid beta-glucuronidase  extracellular, periplasmatic
   Water + N-(2-Formyl-3-Chlorophenyl) Anthranilic Acid → D-glucuronate + proton + Tolfenamic Acid 3  (periplasm)

319. Tolfenamic Acid M4A beta-glucuronidase
   Water + Tolfenamic Acid M4A → D-glucuronate + proton + Tolfenamic Acid 1A  (cytosol)
   Genes: 717959.3.35_56.peg

320. Tolfenamic Acid M4A beta-glucuronidase  extracellular, periplasmatic
   Water + Tolfenamic Acid M4A → D-glucuronate + proton + Tolfenamic Acid 1A  (periplasm)

321. N-(2-Methyl-3- Chloro-4-Hydroxyphenyl)-Anthranilic Acid beta-glucuronidase
   Water + N-(2-Methyl-3- Chloro-4-Hydroxyphenyl)-Anthranilic Acid → D-glucuronate + proton + Tolfenamic Acid 1A  (cytosol)
   Genes: 717959.3.35_56.peg

322. N-(2-Methyl-3- Chloro-4-Hydroxyphenyl)-Anthranilic Acid beta-glucuronidase  extracellular, periplasmatic
   Water + N-(2-Methyl-3- Chloro-4-Hydroxyphenyl)-Anthranilic Acid → D-glucuronate + proton + Tolfenamic Acid 1A  (periplasm)

323. Tolfenamic Acid M5A beta-glucuronidase
   Water + Tolfenamic Acid M5A → D-glucuronate + Tolfenamic Acid 1B  (cytosol)
   Genes: 717959.3.35_56.peg

324. Tolfenamic Acid M5A beta-glucuronidase  extracellular, periplasmatic
   Water + Tolfenamic Acid M5A → D-glucuronate + Tolfenamic Acid 1B  (periplasm)

325. Tolfenamic Acid M5B beta-glucuronidase
   Water + Tolfenamic Acid M5B → D-glucuronate + N-(2-Methyl-3-Chloro-5-Hydroxyphenyl)-Anthranilic Acid  (cytosol)
   Genes: 717959.3.35_56.peg

326. N-(2-Methyl-3-Chloro-5-Hydroxyphenyl)-Anthranilic Acid beta-glucuronidase
   Water + N-(2-Methyl-3-Chloro-5-Hydroxyphenyl)-Anthranilic Acid → D-glucuronate + proton + Tolfenamic Acid 1B  (cytosol)
   Genes: 717959.3.35_56.peg

327. Tolfenamic Acid M5B beta-glucuronidase  extracellular, periplasmatic
   Water + Tolfenamic Acid M5B → D-glucuronate + N-(2-Methyl-3-Chloro-5-Hydroxyphenyl)-Anthranilic Acid  (periplasm)

328. N-(2-Methyl-3-Chloro-5-Hydroxyphenyl)-Anthranilic Acid beta-glucuronidase  extracellular, periplasmatic
   Water + N-(2-Methyl-3-Chloro-5-Hydroxyphenyl)-Anthranilic Acid → D-glucuronate + proton + Tolfenamic Acid 1B  (periplasm)

329. N-(2-Carboxy-3-Chlorophenyl)-Anthranilic Acid beta-glucuronidase
   Water + N-(2-Carboxy-3-Chlorophenyl)-Anthranilic Acid → D-glucuronate + proton + Tolfenamic Acid 4  (cytosol)
   Genes: 717959.3.35_56.peg

330. N-(2-Carboxy-3-Chlorophenyl)-Anthranilic Acid beta-glucuronidase  extracellular, periplasmatic
   Water + N-(2-Carboxy-3-Chlorophenyl)-Anthranilic Acid → D-glucuronate + proton + Tolfenamic Acid 4  (periplasm)

331. N-(2-Methyl-3-Chloro-4-Metoxyphenyl)-Anthranilic Acid beta-glucuronidase
   Water + N-(2-Methyl-3-Chloro-4-Metoxyphenyl)-Anthranilic Acid → D-glucuronate + proton + Tolfenamic Acid 1X  (cytosol)
   Genes: 717959.3.35_56.peg

332. N-(2-Methyl-3-Chloro-4-Metoxyphenyl)-Anthranilic Acid beta-glucuronidase  extracellular, periplasmatic
   Water + N-(2-Methyl-3-Chloro-4-Metoxyphenyl)-Anthranilic Acid → D-glucuronate + proton + Tolfenamic Acid 1X  (periplasm)

333. Telmisartan Glucuronide beta-glucuronidase
   Water + Telmisartan Glucuronide → D-glucuronate + proton + Telmisartan  (cytosol)
   Genes: 717959.3.35_56.peg

334. Telmisartan Glucuronide beta-glucuronidase  extracellular, periplasmatic
   Water + Telmisartan Glucuronide → D-glucuronate + proton + Telmisartan  (periplasm)

335. Tolcapone N-Acetyl Amino Glucuronide beta-glucuronidase
   Water + Tolcapone N-Acetyl Amino Glucuronide → D-glucuronate + Tolcapone N-Acetyl Amino Metabolite  (cytosol)
   Genes: 717959.3.35_56.peg

336. Tolcapone N-Acetyl Amino Glucuronide beta-glucuronidase  extracellular, periplasmatic
   Water + Tolcapone N-Acetyl Amino Glucuronide → D-glucuronate + Tolcapone N-Acetyl Amino Metabolite  (periplasm)

337. Tolcapone Amine Glucuronide beta-glucuronidase
   Water + Tolcapone Amine Glucuronide → D-glucuronate + Tolcapone Amine Derivative  (cytosol)
   Genes: 717959.3.35_56.peg

338. Tolcapone Amine Glucuronide beta-glucuronidase  extracellular, periplasmatic
   Water + Tolcapone Amine Glucuronide → D-glucuronate + Tolcapone Amine Derivative  (periplasm)

339. Tolcapone 3-Beta-D-Glucuronide beta-glucuronidase
   Water + Tolcapone 3-Beta-D-Glucuronide → D-glucuronate + Tolcapone  (cytosol)
   Genes: 717959.3.35_56.peg

340. Tolcapone 3-Beta-D-Glucuronide beta-glucuronidase  extracellular, periplasmatic
   Water + Tolcapone 3-Beta-D-Glucuronide → D-glucuronate + Tolcapone  (periplasm)

341. Tempol 1-O-Glucuronide And 4-O-Glucoside beta-glucuronidase
   Water + Tempol 1-O-Glucuronide And 4-O-Glucoside → D-glucuronate + proton + Tempol 4-O-Glucoside  (cytosol)
   Genes: 717959.3.35_56.peg

342. Tempol 1-O-Glucuronide And 4-O-Glucoside beta-glucuronidase  extracellular, periplasmatic
   Water + Tempol 1-O-Glucuronide And 4-O-Glucoside → D-glucuronate + proton + Tempol 4-O-Glucoside  (periplasm)

343. Tempol 4-O-Glucuronide beta-glucuronidase
   Water + Tempol 4-O-Glucuronide → D-glucuronate + proton + Tempol Hydroxylamine  (cytosol)
   Genes: 717959.3.35_56.peg

344. Tempol 4-O-Glucuronide beta-glucuronidase  extracellular, periplasmatic
   Water + Tempol 4-O-Glucuronide → D-glucuronate + proton + Tempol Hydroxylamine  (periplasm)

345. thiomethyl-sulphoxide-acetaminophen-glucuronide beta-glucuronidase
   Water + thiomethyl-sulphoxide-acetaminophen-glucuronide → D-glucuronate + thiomethyl-sulphoxide-conjugate-acetaminophen  (cytosol)
   Genes: 717959.3.35_56.peg

346. thiomethyl-sulphoxide-acetaminophen-glucuronide beta-glucuronidase  extracellular, periplasmatic
   Water + thiomethyl-sulphoxide-acetaminophen-glucuronide → D-glucuronate + thiomethyl-sulphoxide-conjugate-acetaminophen  (periplasm)

347. Eltrombopag M3 (Glucuronide Conjugate) beta-glucuronidase
   2 S-Adenosyl-L-homocysteine + Eltrombopag M3 (Glucuronide Conjugate) + 4 proton + 2 Nicotinamide adenine dinucleotide - reduced → 2 S-Adenosyl-L-methionine + D-glucuronate + 2 Nicotinamide adenine dinucleotide + Sb-611855 (Intermediate Of M3)  (cytosol)
   Genes: 717959.3.35_56.peg

348. glucuronide-conjugate of 3-methoxy-acetaminophen beta-glucuronidase
   S-Adenosyl-L-methionine + glucuronide-conjugate of 3-methoxy-acetaminophen + Water → 3-methoxy-acetaminophen + S-Adenosyl-L-homocysteine + D-glucuronate + proton  (cytosol)
   Genes: 717959.3.35_56.peg

349. Eltrombopag M3 (Glucuronide Conjugate) beta-glucuronidase  extracellular, periplasmatic
   2 S-Adenosyl-L-homocysteine [cytosol] + Eltrombopag M3 (Glucuronide Conjugate) [periplasm] + 4 proton [cytosol] + 2 Nicotinamide adenine dinucleotide - reduced [cytosol] → 2 S-Adenosyl-L-methionine [cytosol] + D-glucuronate [periplasm] + 2 Nicotinamide adenine dinucleotide [cytosol] + Sb-611855 (Intermediate Of M3) [periplasm]

350. glucuronide-conjugate of 3-methoxy-acetaminophen beta-glucuronidase  extracellular, periplasmatic
   S-Adenosyl-L-methionine [cytosol] + glucuronide-conjugate of 3-methoxy-acetaminophen [periplasm] + Water [periplasm] → 3-methoxy-acetaminophen [periplasm] + S-Adenosyl-L-homocysteine [cytosol] + D-glucuronate [periplasm] + proton [periplasm]